Cardiolipin Biosynthesis CL(16:1(9Z)/18:1(9Z)/20:4(5Z,8Z,11Z,14Z)/14:0) (SMP0210126)

Organism: Homo sapiens
Category: Metabolite Pathway / Metabolic

Summary:
Cardiolipin (CL) is an important component of the inner mitochondrial membrane where it constitutes about 20% of the total lipid composition. It is essential for the optimal function of numerous enzymes that are involved in mitochondrial energy metabolism (Wikipedia). Cardiolipin biosynthesis occurs mainly in the mitochondria, but there also exists an alternative synthesis route for CDP-diacylglycerol that takes place in the endoplasmic reticulum. This second route may supplement this pathway. All membrane-localized enzymes are coloured dark green in the image. First, dihydroxyacetone phosphate (or glycerone phosphate) from glycolysis is used by the cytosolic enzyme glycerol-3-phosphate dehydrogenase [NAD(+)] to synthesize sn-glycerol 3-phosphate. Second, the mitochondrial outer membrane enzyme glycerol-3-phosphate acyltransferase esterifies an acyl-group to the sn-1 position of sn-glycerol 3-phosphate to form 1-acyl-sn-glycerol 3-phosphate (lysophosphatidic acid or LPA). Third, the enzyme 1-acyl-sn-glycerol-3-phosphate acyltransferase converts LPA into phosphatidic acid (PA or 1,2-diacyl-sn-glycerol 3-phosphate) by esterifying an acyl-group to the sn-2 position of the glycerol backbone. PA is then transferred to the inner mitochondrial membrane to continue cardiolipin synthesis. Fourth, magnesium-dependent phosphatidate cytidylyltransferase catalyzes the conversion of PA into CDP-diacylglycerol. Fifth, CDP-diacylglycerol--glycerol-3-phosphate 3-phosphatidyltransferase synthesizes phosphatidylglycerophosphate (PGP). Sixth, phosphatidylglycerophosphatase and protein-tyrosine phosphatase dephosphorylates PGP to form phosphatidylglycerol (PG). Last, cardiolipin synthase catalyzes the synthesis of cardiolipin by transferring a phosphatidyl group from a second CDP-diacylglycerol to PG. It requires a divalent metal cation cofactor.

Proteins:
Glycerol-3-phosphate dehydrogenase [NAD(+)], cytoplasmic (GPD1, P21695); 1-Acyl-sn-glycerol-3-phosphate acyltransferase epsilon (AGPAT5, Q9NUQ2); Phosphatidate cytidylyltransferase 2 (CDS2, O95674); CDP-diacylglycerol--glycerol-3-phosphate 3-phosphatidyltransferase, mitochondrial (PGS1, Q32NB8); Phosphatidylglycerophosphatase and protein-tyrosine phosphatase 1 (PTPMT1, Q8WUK0); Cardiolipin synthase (CRLS1, Q9UJA2)

Metabolites:
CDP-DG(16:1(9Z)/18:1(9Z)); Cytidine monophosphate; Cytidine triphosphate; Dihydroxyacetone phosphate; Glycerol 3-phosphate; LysoPA(16:1(9Z)/0:0); NAD; NADH; Oleoyl-CoA; PA(16:1(9Z)/18:1(9Z)); PG(16:0/16:0); PGP(16:1(9Z)/18:1(9Z))

Reactions among these elements:
1. Dihydroxyacetone phosphate + NADH => Glycerol 3-phosphate + NAD; catalysed by Glycerol-3-phosphate dehydrogenase [NAD(+)], cytoplasmic (GPD1)
2. LysoPA(16:1(9Z)/0:0) + Oleoyl-CoA => PA(16:1(9Z)/18:1(9Z)) + Coenzyme A; catalysed by 1-Acyl-sn-glycerol-3-phosphate acyltransferase epsilon (AGPAT5)
3. Cytidine triphosphate + PA(16:1(9Z)/18:1(9Z)) => Pyrophosphate + CDP-DG(16:1(9Z)/18:1(9Z)); catalysed by Phosphatidate cytidylyltransferase 2 (CDS2)
4. CDP-DG(16:1(9Z)/18:1(9Z)) + Glycerol 3-phosphate => PGP(16:1(9Z)/18:1(9Z)) + Cytidine monophosphate; catalysed by CDP-diacylglycerol--glycerol-3-phosphate 3-phosphatidyltransferase, mitochondrial (PGS1)

References:
PMID 16678169, PMID 21173190, PMID 22409430, PMID 18238778, PMID 24549054, PMID 7772607, PMID 14702039, PMID 17974005